Path2Models BMID000000140289: Biosynthesis of unsaturated fatty acids
Organism: Azoarcus sp. (strain BH72)
24 reactions and 18 genes.
The model assigns no subsystems; reactions are grouped by the KEGG pathway of their KEGG reaction, so a group may be only a fragment of its pathway. Arrows are two-way because the pipeline did not curate directions.

reaction | equation | compartment | EC | gene rule | PMID
MNXR1839_i: R07765 | H(+) + NADH(2-) + (2E)-Octadecenoyl-[acp] <-> Octadecanoyl-[acyl-carrier protein] + NAD(+) | intracellular | 1.3.1.93 | azo1569 or azo2130 | -
MNXR59480_i: Acyl-[acyl-carrier-protein],hydrogen-donor:oxygen oxidoreductase | Oleoyl-[acyl-carrier protein] + 2 H2O + an oxidized electron acceptor <-> Octadecanoyl-[acyl-carrier protein] + AH2 + dioxygen | intracellular | 1.14.19.2 | azo3119 | -
MNXR14994_i: steroyl-CoA,hydrogen-donor:oxygen oxidoreductase | 2 H(+) + 2 ferrocytochrome b5 + stearoyl-CoA(4-) + dioxygen <-> 2 ferricytochrome b5 + 2 H2O + oleoyl-CoA(4-) | intracellular | 1.14.19.1 | azo3119 or MetaCyc_GCO7_3364_MONOMER | -
MNXR1991_i: Oleoyl-CoA hydrolase | H2O + oleoyl-CoA(4-) <-> H(+) + CoA + oleate | intracellular | 3.1.2.-, 3.1.2.2, 3.1.2.20 | azo1666 | -
MNXR148_i: R07764 | H2O + (2E)-Octadecenoyl-[acp] <-> 3-Hydroxyoctadecanoyl-[acp] | intracellular | 4.2.1.134 | azo1898 | -
MNXR192_i: R07763 | H(+) + 3-Oxostearoyl-[acp] + NADPH <-> 3-Hydroxyoctadecanoyl-[acp] + NADP(+) | intracellular | 1.1.1.100 | azo1625 or azo3914 | -
MNXR60504_i: R07759 | H(+) + 3-oxooctadecanoyl-CoA(4-) + NADPH <-> 3-hydroxyoctadecanoyl-CoA(4-) + NADP(+) | intracellular | 1.1.1.-, 1.1.1.211, 1.1.1.330 | azo1625 or azo3914 | -
MNXR55317_i: R07760 | H2O + trans-2-octadecenoyl-CoA(4-) <-> 3-hydroxyoctadecanoyl-CoA(4-) | intracellular | 4.2.1.-, 4.2.1.134, 4.2.1.17, 4.2.1.74 | - | -
MNXR60505_i: R07761 | H(+) + NADPH + trans-2-octadecenoyl-CoA(4-) <-> stearoyl-CoA(4-) + NADP(+) | intracellular | 1.3.1.-, 1.3.1.38 | - | -
MNXR1990_i: Stearoyl-CoA hydrolase | H2O + stearoyl-CoA(4-) <-> H(+) + CoA + stearate | intracellular | 3.1.2.2, 3.1.2.20 | azo1666 | -
MNXR36453_i: R07762 | CO(2) + 3-Oxostearoyl-[acp] + holo-[acyl-carrier protein] <-> carboxyacetyl-[acyl-carrier protein] + palmitoyl-[acyl-carrier protein] | intracellular | 2.3.1.179, 2.3.1.199, 2.3.1.41 | azo1627 or azo0284 or azo3911 | -
MNXR44311_i: R07951 | H2O + (2E,6Z,9Z,12Z,15Z,18Z)-Tetracosahexa-2,6,9,12,15,18-enoyl-CoA <-> (6Z,9Z,12Z,15Z,18Z)-3-Hydroxytetracosapenta-6,9,12,15,18-enoyl-CoA | intracellular | 4.2.1.- | azo0465 | -
MNXR60725_i: R08273 | H2O + (13Z,16Z)-Docosadi-13,16-enoyl-CoA <-> 2 H(+) + CoA + 13,16-Docosadienoic acid | intracellular | 3.1.2.- | azo1267 | -
MNXR1988_i: Palmitoyl-CoA hydrolase | H2O + palmitoyl-CoA <-> H(+) + palmitate + CoA | intracellular | 3.1.2.2, 3.1.2.22 | azo0466 or azo1666 or azo1033 or azo3172 or azo3447 or MetaCyc_GCO7_1513_MONOMER | -
MNXR60689_i: R08188 | H(+) + CoA + nervonate <-> (Z)-15-tetracosenoyl-CoA + H2O | intracellular | 3.1.2.- | azo1267 | -
MNXR60688_i: R08187 | H(+) + erucate + CoA <-> (13Z)-docos-13-enoyl-CoA + H2O | intracellular | 3.1.2.- | azo1267 | -
MNXR60687_i: R08186 | H(+) + CoA + gondoate <-> (11Z)-eicos-11-enoyl-CoA + H2O | intracellular | 3.1.2.- | azo1267 | -
MNXR60686_i: R08185 | H(+) + CoA + lignocerate <-> tetracosanoyl-CoA + H2O | intracellular | 3.1.2.- | azo1267 | -
MNXR60685_i: R08184 | H(+) + CoA + behenate <-> behenoyl-CoA + H2O | intracellular | 3.1.2.- | azo1267 | -
MNXR60691_i: R08191 | H2O + (7Z,10Z,13Z,16Z)-Docosatetraenoyl-CoA <-> 2 H(+) + CoA + adrenic acid | intracellular | 3.1.2.- | azo1267 | -
MNXR17916_i: R08190 | H2O + (11Z,14Z)-icosa-11,14-dienoyl-CoA <-> H(+) + eicosadienoate + CoA | intracellular | 3.1.2.- | azo1267 | -
MNXR60690_i: R08189 | H2O + (7Z,10Z,13Z,16Z,19Z)-Docosapentaenoyl-CoA <-> 2 H(+) + CoA + all-cis-7,10,13,16,19-docosapentaenoate | intracellular | 3.1.2.- | azo1267 | -
MNXR60692_i: R08192 | H2O + eicosatrienoyl-CoA <-> H(+) + CoA + eicosatrienoate | intracellular | 3.1.2.- | azo1267 | -
MNXR44302_i: R07935 | H2O + (2E,6Z,9Z,12Z,15Z,18Z,21Z)-Tetracosahepta-2,6,9,12,15,18,21-enoyl- CoA <-> (6Z,9Z,12Z,15Z,18Z,21Z)-3-Hydroxytetracosahexa-6,9,12,15,18,21- enoyl-CoA | intracellular | 4.2.1.-, 4.2.1.74 | azo0465 | -